Fatty acid biosynthesis in Paraeggerthella hongkongensis
Subsystem of 230658.4 (emmamglass/ProbioticsAndWomensHealth), a genome-scale metabolic model of Paraeggerthella hongkongensis. It holds 32 reactions and 17 genes.
The model file names no subsystems; reactions are grouped by the subsystem or pathway that their identifiers have in BiGG, VMH, KEGG or MetaCyc, so a group may be only a fragment of its pathway.
The model names genes by KEGG entries, such as bli:BL01325. These are probably homologs, not this organism's own genes.

reaction | equation | compartment | EC | gene rule | PMID
rxn37337_c: Acyl-Coenzyme A Ligase | Palmitate + ATP + CoA → Palmitoyl-CoA + PPi + AMP + H+ | cytosol | 6.2.1.3 | bli:BL01325 or salu:DC74_6847 or rrs:RoseRS_2094 or fpei:C4N17_02800 or eyy:EGYY_03190 or ele:Elen_2879 or cthd:CDO33_16245 | -
rxn31257_c: (3R)-3-Hydroxypalmitoyl-[acyl-carrier-protein]:NADP+ oxidoreductase | R-3-hydroxypalmitoyl-acyl-carrierprotein- + NADP + 2 H+ ⇌ 3-oxohexadecanoyl-acp + NADPH | cytosol | 1.1.1.100, 2.3.1.85, 2.3.1.86 | ele:Elen_1987 or celz:E5225_00500 | -
rxn31276_c: 3-oxoacyl-[acyl-carrier-protein] synthase | Myristoyl-ACP + Malonyl-acyl-carrierprotein- ⇌ CO2 + 3-oxohexadecanoyl-acp + ACP | cytosol | 2.3.1.179, 2.3.1.180, 2.3.1.41 | ele:Elen_1986 | -
rxn38482_c: 3-oxo-hexanoyl-[acyl-carrier protein] synthase | Butyryl-ACP + Malonyl-acyl-carrierprotein- ⇌ CO2 + 3-Oxohexanoyl-[acp] + ACP | cytosol | 2.3.1.179, 2.3.1.180, 2.3.1.41 | ele:Elen_1986 | -
rxn38484_c: 3-Hydroxyhexanoyl-[Acyl-Carrier Protein] Reductase | D-3-Hydroxyhexanoyl-[acp] + NADP ⇌ 3-Oxohexanoyl-[acp] + NADPH | cytosol | 1.1.1.100, 2.3.1.85, 2.3.1.86 | ele:Elen_1987 or celz:E5225_00500 | -
rxn38486_c: 3-oxo-decanoyl-[acyl-carrier protein] synthase | Octanoyl-ACP + Malonyl-acyl-carrierprotein- ⇌ CO2 + 3-oxodecanoyl-acp + ACP | cytosol | 2.3.1.179, 2.3.1.180, 2.3.1.41 | ele:Elen_1986 | -
rxn31255_c: (3R)-3-Hydroxydecanoyl-[acyl-carrier-protein]:NADP+ oxidoreductase | (R)-3-Hydroxydecanoyl-[acyl-carrier protein] + NADP ⇌ 3-oxodecanoyl-acp + NADPH + H+ | cytosol | 1.1.1.100, 2.3.1.85, 2.3.1.86 | ele:Elen_1987 or celz:E5225_00500 | -
rxn38490_c: Beta-Ketoacyl-Acp Synthetase | Dodecanoyl-ACP + Malonyl-acyl-carrierprotein- ⇌ CO2 + 3-oxotetradecanoyl-acp + ACP | cytosol | 2.3.1.179, 2.3.1.180, 2.3.1.41 | ele:Elen_1986 | -
rxn38492_c: 3-Oxo-Meristoyl-[Acyl-Carrier Protein] Reductase | HMA + NADP ⇌ 3-oxotetradecanoyl-acp + NADPH | cytosol | 1.1.1.100, 2.3.1.85, 2.3.1.86 | ele:Elen_1987 or celz:E5225_00500 | -
rxn38485_c: 3-oxo-octanoyl-[acyl-carrier protein] synthase | Hexanoyl-ACP + H+ + Malonyl-acyl-carrierprotein- ⇌ CO2 + 3-oxooctanoyl-acp + ACP | cytosol | 2.3.1.179, 2.3.1.180, 2.3.1.41 | ele:Elen_1986 | -
rxn31256_c: (3R)-3-Hydroxyoctanoyl-[acyl-carrier-protein]:NADP+ oxidoreductase | (R)-3-Hydroxyoctanoyl-[acyl-carrier protein] + NADP ⇌ 3-oxooctanoyl-acp + NADPH + H+ | cytosol | 1.1.1.100, 2.3.1.85, 2.3.1.86 | ele:Elen_1987 or celz:E5225_00500 | -
rxn37965_c: Acetoacetyl-[Acyl-Carrier Protein] Synthase | Acetyl-ACP + Malonyl-acyl-carrierprotein- ⇌ CO2 + Acetoacetyl-ACP + ACP | cytosol | 2.3.1.179, 2.3.1.180, 2.3.1.41 | ele:Elen_1986 | -
rxn31254_c: (3R)-3-Hydroxybutanoyl-[acyl-carrier protein]:NADP+ oxidoreductase | (R)-3-Hydroxybutanoyl-[acyl-carrier protein] + NADP ⇌ Acetoacetyl-ACP + NADPH | cytosol | 1.1.1.100, 2.3.1.85, 2.3.1.86 | ele:Elen_1987 or celz:E5225_00500 | -
rxn38487_c: 3-oxo-dodecanoyl-[acyl-carrier protein] synthase | Decanoyl-ACP + Malonyl-acyl-carrierprotein- ⇌ CO2 + 3-oxododecanoyl-acp + ACP | cytosol | 2.3.1.179, 2.3.1.180, 2.3.1.41 | ele:Elen_1986 | -
rxn38489_c: 3-Oxo-Dodecanoyl-[Acyl-Carrier Protein] Reductase | D-3-Hydroxydodecanoyl-[acp] + NADP ⇌ 3-oxododecanoyl-acp + NADPH | cytosol | 1.1.1.100, 2.3.1.85, 2.3.1.86 | ele:Elen_1987 or celz:E5225_00500 | -
rxn30096_c: 3-Oxoacyl-[Acyl-Carrier-Protein] Synthase Homolog | hexadecanoyl-acp + H+ + Malonyl-acyl-carrierprotein- ⇌ 3-Oxostearoyl-[acp] + CO2 + ACP | cytosol | 2.3.1.-, 2.3.1.179, 2.3.1.41 | ele:Elen_1986 | -
rxn30156_c: FabD | H+ + Malonyl-CoA + ACP ⇌ CoA + Malonyl-acyl-carrierprotein- | cytosol | 2.3.1.39, 2.3.1.85, 2.3.1.86 | ele:Elen_1988 | -
rxn38011_c: ACCOACr | ATP + Acetyl-CoA + H2CO3 → ADP + Phosphate + H+ + Malonyl-CoA | cytosol | 6.4.1.2 | ele:Elen_0176 or gpa:GPA_07900 or lfr:LC40_0226 or eyy:EGYY_02570 | -
rxn31323_c: Fatty-Acid Synthase | (R)-3-Hydroxyoctanoyl-[acyl-carrier protein] ⇌ (2E)-Octenoyl-[acp] + H2O | cytosol | 2.3.1.85, 2.3.1.86, 4.2.1.58 | gpa:GPA_22260 | -
rxn25746_c: Trans Oct-2-Enoyl-[Acp] Reductase | NAD + Octanoyl-ACP ⇌ NADH + H+ + (2E)-Octenoyl-[acp] | cytosol | 1.3.1.9, 2.3.1.86 | ele:Elen_1989 | -
rxn31322_c: Fatty-Acid Synthase | D-3-Hydroxyhexanoyl-[acp] ⇌ (2E)-Hexenoyl-[acp] + H2O | cytosol | 2.3.1.85, 2.3.1.86, 4.2.1.58 | gpa:GPA_22260 | -
rxn25745_c: Trans Hex-2-Enoyl-[Acp]-Reductase | NAD + Hexanoyl-ACP ⇌ NADH + H+ + (2E)-Hexenoyl-[acp] | cytosol | 1.3.1.9, 2.3.1.86 | ele:Elen_1989 | -
rxn31324_c: Fatty-Acid Synthase | (R)-3-Hydroxydecanoyl-[acyl-carrier protein] ⇌ (2E)-Decenoyl-[acp] + H2O + H+ | cytosol | 2.3.1.85, 2.3.1.86, 4.2.1.58 | gpa:GPA_22260 | -
rxn31272_c: 2enoyl-acp reductase (c10:0) | NAD + Decanoyl-ACP ⇌ NADH + 2 H+ + (2E)-Decenoyl-[acp] | cytosol | 1.3.1.9, 2.3.1.86 | ele:Elen_1989 | -
rxn31321_c: Crotonoyl-[Acyl-Carrier-Protein] Hydratase | (R)-3-Hydroxybutanoyl-[acyl-carrier protein] ⇌ But-2-enoyl-[acyl-carrier protein] + H2O | cytosol | 4.2.1.58 | gpa:GPA_22260 | -
rxn31253_c: 2enoyl-acp reductase (c4:0) | NAD + Butyryl-ACP ⇌ NADH + 2 H+ + But-2-enoyl-[acyl-carrier protein] | cytosol | 1.3.1.9, 2.3.1.86 | ele:Elen_1989 | -
rxn31325_c: Fatty-Acid Synthase | D-3-Hydroxydodecanoyl-[acp] ⇌ (2E)-Dodecenoyl-[acp] + H2O | cytosol | 2.3.1.85, 2.3.1.86, 4.2.1.58 | gpa:GPA_22260 | -
rxn25749_c: Trans Dodec-2-Enoyl-[Acp] Reductase | NAD + Dodecanoyl-ACP ⇌ NADH + 2 H+ + (2E)-Dodecenoyl-[acp] | cytosol | 1.3.1.9, 2.3.1.86 | ele:Elen_1989 | -
rxn31326_c: Fatty-Acid Synthase | HMA ⇌ (2E)-Tetradecenoyl-[acp] + H2O | cytosol | 2.3.1.85, 2.3.1.86, 4.2.1.59 | gpa:GPA_22260 | -
rxn31275_c: C-acyltransferase(decarboxylating, oxoacyl- and enoyl-reducing) | NAD + Myristoyl-ACP ⇌ NADH + 2 H+ + (2E)-Tetradecenoyl-[acp] | cytosol | 1.3.1.9, 2.3.1.86 | ele:Elen_1989 | -
rxn31327_c: Fatty-Acid Synthase | 2 H+ + R-3-hydroxypalmitoyl-acyl-carrierprotein- ⇌ (2E)-Hexadecenoyl-[acp] + H2O | cytosol | 2.3.1.85, 2.3.1.86, 4.2.1.61 | gpa:GPA_22260 | -
rxn31277_c: 2enoyl-acp reductase (c16:0) | NAD + hexadecanoyl-acp ⇌ NADH + H+ + (2E)-Hexadecenoyl-[acp] | cytosol | 1.3.1.9, 2.3.1.86 | ele:Elen_1989 | -